A KEGG organism pathway
Organism: Pseudomonas sp. MM213 (Prokaryotes > Bacteria > other Gammaproteobacteria > Pseudomonas)
Projected from a reference pathway through KEGG orthologs, so not all of it need apply to this organism.
Only part of this genome's gene assignments is listed here.

Reactions:
- Chloroacetic acid => Glycolate. Chloroacetic acid + H2O <=> Glycolate + Hydrochloric acid (R05287, EC 3.8.1.2). Catalysed by 2-haloacid dehalogenase: K5R88_08255.
- 4-Chlorocatechol => 3-Chloro-cis,cis-muconate. 4-Chlorocatechol + Oxygen <=> 3-Chloro-cis,cis-muconate (R04258, EC 1.13.11.1). Catalysed by catechol 1,2-dioxygenase: catA (K5R88_03380).
- Tetrachlorocatechol => Tetrachloro-cis,cis-muconate. Tetrachlorocatechol + Oxygen <=> Tetrachloro-cis,cis-muconate (R09134, EC 1.13.11.1). Catalysed by catechol 1,2-dioxygenase: catA.

This pathway is Chlorocyclohexane and chlorobenzene degradation - Pseudomonas sp. MM213.
KEGG pathway psmd00361
Class: Metabolism > Xenobiotics biodegradation and metabolism
